Organism: Homo sapiens
Category: Metabolite Pathway / Metabolic

## Description
A triglyceride (TG, triacylglycerol, TAG, or triacylglyceride) is an ester derived from glycerol and three fatty acids. Triglycerides are the main constituents of body fat in humans and other animals, as well as vegetable fat. They are also present in the blood to enable the bidirectional transference of adipose fat and blood glucose from the liver, and are a major component of human skin oils. (Wikipedia) De novo biosynthesis of triglycerides is also known as the phosphatidic acid pathway, and it is mainly associated with the liver and adipose tissue. All membrane-localized enzymes are coloured dark green in the image. First, dihydroxyacetone phosphate (or glycerone phosphate) from glycolysis is used by the cytosolic enzyme glycerol-3-phosphate dehydrogenase [NAD(+)] to synthesize sn-glycerol 3-phosphate. Second, the mitochondrial outer membrane enzyme glycerol-3-phosphate acyltransferase esterifies an acyl-group to the sn-1 position of sn-glycerol 3-phosphate to form 1-acyl-sn-glycerol 3-phosphate (lysophosphatidic acid or LPA). The next three steps are localized to the endoplasmic reticulum membrane. The enzyme 1-acyl-sn-glycerol-3-phosphate acyltransferase converts LPA into phosphatidic acid (1,2-diacyl-sn-glycerol 3-phosphate) by esterifying an acyl-group to the sn-2 position of the glycerol backbone. Next, magnesium-dependent phosphatidate phosphatase catalyzes the conversion of phosphatidic acid into diacylglycerol. Last, the enzyme diacylglycerol O-acyltransferase synthesizes triacylglycerol from diacylglycerol and a fatty acyl-CoA.

## Reactions
1. NADH + Dihydroxyacetone phosphate + Hydrogen Ion => NAD + Glycerol 3-phosphate; catalysed by Glycerol-3-phosphate dehydrogenase [NAD(+)], cytoplasmic (GPD1)
2. Palmityl-CoA + Glycerol 3-phosphate => Coenzyme A + LPA(16:0/0:0); catalysed by Glycerol-3-phosphate acyltransferase 1, mitochondrial (GPAM)
3. Clupanodonoyl-CoA + LPA(16:0/0:0) => Coenzyme A + PA(16:0/22:5(7Z,10Z,13Z,16Z,19Z)); catalysed by 1-acyl-sn-glycerol-3-phosphate acyltransferase alpha (AGPAT1)
4. PA(16:0/22:5(7Z,10Z,13Z,16Z,19Z)) + Water => DG(16:0/22:5(7Z,10Z,13Z,16Z,19Z)/0:0) + Phosphate; catalysed by Phosphatidate phosphatase LPIN1 (LPIN1)
5. Clupanodonoyl-CoA + DG(16:0/22:5(7Z,10Z,13Z,16Z,19Z)/0:0) => Coenzyme A + TG(16:0/22:5(7Z,10Z,13Z,16Z,19Z)/22:5(7Z,10Z,13Z,16Z,19Z)); catalysed by Diacylglycerol O-acyltransferase 1 (DGAT1)

## Linked pathways
Glycolysis via Dihydroxyacetone phosphate

## Proteins
Glycerol-3-phosphate acyltransferase 1, mitochondrial (GPAM, Q9HCL2); Glycerol-3-phosphate dehydrogenase [NAD(+)], cytoplasmic (GPD1, P21695); 1-acyl-sn-glycerol-3-phosphate acyltransferase alpha (AGPAT1, Q99943); Diacylglycerol O-acyltransferase 1 (DGAT1, O75907); Phosphatidate phosphatase LPIN1 (LPIN1, Q14693)

## Metabolites
Clupanodonoyl-CoA; Coenzyme A; DG(16:0/22:5(7Z,10Z,13Z,16Z,19Z)/0:0); Dihydroxyacetone phosphate; Glycerol 3-phosphate; Hydrogen Ion; LPA(16:0/0:0); NAD; NADH; PA(16:0/22:5(7Z,10Z,13Z,16Z,19Z)); Palmityl-CoA; Phosphate; TG(16:0/22:5(7Z,10Z,13Z,16Z,19Z)/22:5(7Z,10Z,13Z,16Z,19Z)); Water

## References
PMID 18238778, PMID 21873652, PMID 16214399, PMID 8944226, PMID 24549054, PMID 7772607, PMID 14702039, PMID 17974005

Pathway: De Novo Triacylglycerol Biosynthesis TG(16:0/22:5(7Z,10Z,13Z,16Z,19Z)/22:5(7Z,10Z,13Z,16Z,19Z)) (SMP0018217, PW019092)